AGORA2 Salmonella enterica subsp enterica serovar Enteritidis str CHS4: Reactions with no subsystem
Organism: Salmonella enterica subsp enterica serovar Enteritidis str CHS4
34 reactions and 23 genes.

reaction | equation | compartment | EC | gene rule | PMID
ATP synthase (four protons for one ATP), periplasmatic | ADP [cytosol] + 4 proton [periplasm] + hydrogenphosphate [cytosol] => ATP [cytosol] + Water [cytosol] + 3 proton [cytosol] | several | - | - | -
cytochrome oxidase bd (ubiquinol-8: 2 protons), periplasmatic | 2 proton [cytosol] + 0.5 O2 [cytosol] + Ubiquinol-8 [cytosol] => Water [cytosol] + 2 proton [periplasm] + Ubiquinone-8 [cytosol] | several | - | - | -
formate dehydrogenase (quinone-8: 2 protons), periplasmatic | Formate [cytosol] + 3 proton [cytosol] + Ubiquinone-8 [cytosol] => Carbon dioxide [cytosol] + 2 proton [periplasm] + Ubiquinol-8 [cytosol] | several | - | - | -
Fe2 NAD oxidoreductase | 2 Fe2+ + proton + Nicotinamide adenine dinucleotide <=> 2 Fe3+ + Nicotinamide adenine dinucleotide - reduced | cytosol | - | SEEECHS4_RS26230 | -
bio1 | 0.0079397 10-Formyltetrahydrofolate + 0.0079397 2-Demethylmenaquinone 8 + 0.0079397 5-Methyltetrahydrofolate + 0.0079397 acyl carrier protein + 0.0018061 Peptidoglycan polymer (n subunits) + 0.0079397 Adenosylcobalamin + 0.26756 L-alanine + 0.0079397 S-Adenosyl-L-methionine + 0.1934 L-arginine + 0.14833 L-asparagine + 0.14833 L-aspartate + 41.2914 ATP + 0.0079397 calcium(2+) + 0.0079397 Chloride + 0.0085871 cardiolipin (tetraoctadecanoyl, n-C18:0) + 0.0085871 cardiolipin (14-methyl-hexadecanoyl, anteiso-C17) + 0.0085871 cardiolipin (15-methyl-hexadecanoyl, iso-C17) + 0.0079397 Coenzyme A + 0.0079397 Co2+ + 0.025039 core oligosaccharide lipid A + 0.026124 CTP + 0.0079397 Cu2+ + 0.056954 L-cysteine + 0.012899 dATP + 0.013974 dCTP + 0.013974 dGTP + DNA replication + 0.02504 dTDP-L-rhamnose + 0.012899 dTTP + 0.0079397 Flavin adenine dinucleotide oxidized + 0.0079397 Fe2+ + 0.0079397 Fe3+ + 0.261 L-glutamine + 0.261 L-glutamate + 0.40933 Glycine + 0.0079397 Reduced glutathione + 0.042403 GTP + 41.257 proton + 0.081948 L-histidine + 0.27043 L-isoleucine + 0.0079397 potassium + 0.02504 KDO(2)-lipid IV(A) with laurate + 0.34746 L-leucine + 0.3237 L-lysine + 0.1135 L-methionine + 0.0079397 magnesium + 0.0079397 Mn2+ + 0.0079397 Menaquinone 8 + 0.0079397 Nicotinamide adenine dinucleotide + 0.0079397 Nicotinamide adenine dinucleotide phosphate + 0.0085871 phosphatidylethanolamine (dioctadecanoyl, n-C18:0) + 0.0085871 Phosphatidylethanolamine (14-methyl-hexadecanoyl, anteiso-C17) + 0.0085871 Phosphatidylethanolamine (15-methyl-hexadecanoyl, iso-C17) + 0.0085871 Phosphatidylglycerol (dioctadecanoyl, n-C18:0) + 0.0085871 Phosphatidylglycerol (14-methyl-hexadecanoyl, anteiso-C17) + 0.0085871 Phosphatidylglycerol (15-methyl-hexadecanoyl, iso-C17) + 0.17619 L-phenylalanine + 0.0079397 Protoheme + 0.16103 L-proline + Protein biosynthesis + 0.0079397 Putrescine + 0.0079397 Pyridoxal 5-phosphate + 0.0079397 Ubiquinone-8 + 0.0079397 Riboflavin + RNA transcription + 0.21675 L-serine + 0.0079397 Siroheme + 0.0079397 sulfate + 0.0079397 Spermidine + 0.0079397 5,6,7,8-Tetrahydrofolate + 0.0079397 Thiamine diphosphate + 0.18684 L-threonine + 0.054496 L-tryptophan + 0.11104 L-tyrosine + 0.0018061 Undecaprenyl diphosphate + 0.028225 UTP + 0.30772 L-valine + 0.0079397 Zinc => 0.0072242 Peptidoglycan polymer (n-1 subunits) + 41.257 ADP + 0.0079397 apoprotein + Produced biomass + 0.0079397 Cobinamide + 0.0079397 5,6-Dimethylbenzimidazole + 45.354 Water + 41.2491 hydrogenphosphate + 0.18489 Diphosphate | cytosol | - | - | -
flavin reductase (NAD) | proton + Nicotinamide adenine dinucleotide - reduced + Riboflavin => Nicotinamide adenine dinucleotide + Reduced riboflavin | cytosol | 1.5.1.36, 1.5.1.41 | SEEECHS4_RS28710 | -
frdo | Reduced ferredoxin + Nicotinamide adenine dinucleotide phosphate => Oxidized ferredoxin + proton + Nicotinamide adenine dinucleotide phosphate - reduced | cytosol | 1.18.1.2 | WP_000796303.1 or SEEECHS4_RS31620 | -
hydrogenase (ubiquinone-8: 2 protons), periplasmatic | Hydrogen [cytosol] + 2 proton [cytosol] + Ubiquinone-8 [cytosol] => 2 proton [periplasm] + Ubiquinol-8 [cytosol] | several | - | - | -
NADH dehydrogenase (ubiquinone-8 ) | proton + Nicotinamide adenine dinucleotide - reduced + Ubiquinone-8 => Nicotinamide adenine dinucleotide + Ubiquinol-8 | cytosol | 1.6.5.3 | WP_000211053.1 or SEEECHS4_RS39435 | -
NADH dehydrogenase (ubiquinone-8 & 3.5 protons), periplasmatic | 4.5 proton [cytosol] + Nicotinamide adenine dinucleotide - reduced [cytosol] + Ubiquinone-8 [cytosol] => 3.5 proton [periplasm] + Nicotinamide adenine dinucleotide [cytosol] + Ubiquinol-8 [cytosol] | several | - | - | -
Nitrate reductase (Ubiquinol-8), periplasmatic | 2 proton [cytosol] + Nitrate [cytosol] + Ubiquinol-8 [cytosol] => Water [cytosol] + 2 proton [periplasm] + Nitrite [cytosol] + Ubiquinone-8 [cytosol] | several | - | - | -
nitrite Reductase (NADH) | 5 proton + 3 Nicotinamide adenine dinucleotide - reduced + Nitrite => 2 Water + 3 Nicotinamide adenine dinucleotide + Ammonium | cytosol | 1.7.1.15 | 984213.3.1321_51.peg | -
Nitrite reductase (NADP) | 5 proton + 3 Nicotinamide adenine dinucleotide phosphate - reduced + Nitrite => 2 Water + 3 Nicotinamide adenine dinucleotide phosphate + Ammonium | cytosol | 1.7.1.4 | 984213.3.1321_51.peg | -
Cytochrome c nitrite reductase | 6 Ferricytochrome c + 2 Water + Ammonium <=> 6 Ferrocytochrome C + 8 proton + Nitrite | cytosol | 1.7.2.2 | SEEECHS4_RS27105 | -
Respiratory nitrate reductase, periplasmic (Ubiquinol), periplasmatic | Nitrate [periplasm] + Ubiquinol-8 [cytosol] => Water [periplasm] + Nitrite [periplasm] + Ubiquinone-8 [cytosol] | several | - | - | -
Ammonia-forming cytochrome c nitrite reductase, periplasmic (Menaquinol), periplasmatic | 2 proton [periplasm] + 3 Menaquinol 8 [cytosol] + Nitrite [periplasm] => 2 Water [periplasm] + 3 Menaquinone 8 [cytosol] + Ammonium [periplasm] | several | - | - | -
Hydrogenase (menaquinone8: 2 protons), periplasmatic | Hydrogen [cytosol] + 2 proton [cytosol] + Menaquinone 8 [cytosol] => 2 proton [periplasm] + Menaquinol 8 [cytosol] | several | - | - | -
Cytochrome oxidase, proton pump (Menaquinol), periplasmatic | 4 proton [cytosol] + Menaquinol 8 [cytosol] + 0.5 O2 [cytosol] => Water [cytosol] + 4 proton [periplasm] + Menaquinone 8 [cytosol] | several | - | - | -
NADH dehydrogenase (menaquinone-8 & 0 protons) | proton + Menaquinone 8 + Nicotinamide adenine dinucleotide - reduced => Menaquinol 8 + Nicotinamide adenine dinucleotide | cytosol | 1.6.5.3 | SEEECHS4_RS39435 or WP_000211053.1 | -
cytochrome oxidase bd (menaquinol-8: 2 protons), periplasmatic | 2 proton [cytosol] + Menaquinol 8 [cytosol] + 0.5 O2 [cytosol] => Water [cytosol] + 2 proton [periplasm] + Menaquinone 8 [cytosol] | several | - | - | -
Dimethyl sulfoxide reductase (Menaquinol 8) | Dimethyl sulfoxide + Menaquinol 8 => Dimethyl sulfide + Water + Menaquinone 8 | cytosol | 1.8.5.3 | (SEEECHS4_RS25215 or SEEECHS4_RS25765 or SEEECHS4_RS27265) and (SEEECHS4_RS27260 or SEEECHS4_RS25220) and (SEEECHS4_RS25225 or SEEECHS4_RS25775 or SEEECHS4_RS27255) | -
Dimethyl sulfoxide reductase (Menaquinol), periplasmatic | Dimethyl sulfoxide [periplasm] + Menaquinol 8 [cytosol] => Dimethyl sulfide [periplasm] + Water [periplasm] + Menaquinone 8 [cytosol] | several | - | - | -
Nitrate reductase (Menaquinol-8), periplasmatic | 2 proton [cytosol] + Menaquinol 8 [cytosol] + Nitrate [cytosol] => Water [cytosol] + 2 proton [periplasm] + Menaquinone 8 [cytosol] + Nitrite [cytosol] | several | - | - | -
Respiratory nitrate reductase, periplasmic (Menaquinol), periplasmatic | Menaquinol 8 [cytosol] + Nitrate [periplasm] => Water [periplasm] + Menaquinone 8 [cytosol] + Nitrite [periplasm] | several | - | - | -
Ammonia-forming cytochrome c nitrite reductase, periplasmic (Ubiquinol), periplasmatic | 2 proton [periplasm] + Nitrite [periplasm] + 3 Ubiquinol-8 [cytosol] => 2 Water [periplasm] + Ammonium [periplasm] + 3 Ubiquinone-8 [cytosol] | several | - | - | -
Trimethylamine N-oxide reductase (menaquinol 8) | proton + Menaquinol 8 + Trimethylamine N-oxide => Water + Menaquinone 8 + trimethylamine | cytosol | 1.6.6.9 | (SEEECHS4_RS27260 or SEEECHS4_RS25220) and (SEEECHS4_RS27255 or SEEECHS4_RS25225 or SEEECHS4_RS25775) and (SEEECHS4_RS25765 or SEEECHS4_RS25215 or SEEECHS4_RS27265) | -
Trimethylamine N-oxide reductase menaquinol 8 (extracellular) irreversible, periplasmatic | proton [periplasm] + Menaquinol 8 [cytosol] + Trimethylamine N-oxide [periplasm] => Water [periplasm] + Menaquinone 8 [cytosol] + trimethylamine [periplasm] | several | - | - | -
Trimethylamine N-oxide reductase demethylmenaquinol 8 (extracellular), periplasmatic | 2-Demethylmenaquinol 8 [cytosol] + proton [periplasm] + Trimethylamine N-oxide [periplasm] <=> 2-Demethylmenaquinone 8 [cytosol] + Water [periplasm] + trimethylamine [periplasm] | several | - | - | -
Hydrogenase (Demethylmenaquinone-8: 2 protons) | 2-Demethylmenaquinone 8 + Hydrogen => 2-Demethylmenaquinol 8 | cytosol | 1.12.99.6 | (SEEECHS4_RS38145 or SEEECHS4_RS37595 or SEEECHS4_RS35505) and (SEEECHS4_RS35490 or SEEECHS4_RS37600 or SEEECHS4_RS38140) | -
Dimethyl sulfoxide reductase (Demethylmenaquinol 8) | 2-Demethylmenaquinol 8 + Dimethyl sulfoxide => 2-Demethylmenaquinone 8 + Dimethyl sulfide + Water | cytosol | 1.8.5.3 | (SEEECHS4_RS25765 or SEEECHS4_RS25215 or SEEECHS4_RS27265) and (SEEECHS4_RS25220 or SEEECHS4_RS27260) and (SEEECHS4_RS27255 or SEEECHS4_RS25225 or SEEECHS4_RS25775) | -
NADH dehydrogenase (demethylmenaquinone-8 & 0 protons) | 2-Demethylmenaquinone 8 + proton + Nicotinamide adenine dinucleotide - reduced => 2-Demethylmenaquinol 8 + Nicotinamide adenine dinucleotide | cytosol | 1.6.5.3 | SEEECHS4_RS39435 or WP_000211053.1 | -
Dimethyl sulfoxide reductase (2-demethylmenaquinone), periplasmatic | 2-Demethylmenaquinol 8 [cytosol] + Dimethyl sulfoxide [periplasm] => 2-Demethylmenaquinone 8 [cytosol] + Dimethyl sulfide [periplasm] + Water [periplasm] | several | - | - | -
Trimethylamine N-oxide reductase (demethylmenaquinol 8) | 2-Demethylmenaquinol 8 + proton + Trimethylamine N-oxide => 2-Demethylmenaquinone 8 + Water + trimethylamine | cytosol | 1.6.6.9 | (SEEECHS4_RS25765 or SEEECHS4_RS25215 or SEEECHS4_RS27265) and (SEEECHS4_RS27260 or SEEECHS4_RS25220) and (SEEECHS4_RS25225 or SEEECHS4_RS25775 or SEEECHS4_RS27255) | -
sn-glycerol 3-phosphate:quinone oxidoreductase | Glycerol 3-phosphate + Chinone <=> Dihydroxyacetone phosphate + Hydroquinone | cytosol | - | WP_000448179.1 | -